One subsystem of agita_genomic (mishakula-group/Dechloromonas_agitata_GSM), a genome-scale metabolic model of an organism or community that the file does not name: 5 reactions and 2 genes.

1. GTP 7,8-8,9-dihydrolase, EC 3.5.4.16
   H2O-c0 + GTP-c0 => 2 H+-c0 + Formate-c0 + 7,8-Dihydroneopterin 3'-triphosphate-c0  (cytosol)
   Genes: NZ_KI912532_1_3434275_3435048 or NZ_KI912532_1_389868_389116

2. formamidopyrimidine nucleoside triphosphate amidohydrolase, EC 3.5.4.16
   H2O-c0 + Formamidopyrimidine nucleoside triphosphate-c0 <=> H+-c0 + Formate-c0 + 2,5-Diaminopyrimidine nucleoside triphosphate-c0  (cytosol)
   Genes: NZ_KI912532_1_3434275_3435048 or NZ_KI912532_1_389868_389116

3. 2,5-Diaminopyrimidine nucleoside triphosphate mutase, EC 3.5.4.16
   2,5-Diaminopyrimidine nucleoside triphosphate-c0 <=> 2,5-Diamino-6-(5'-triphosphoryl-3',4'-trihydroxy-2'-oxopentyl)- amino-4-oxopyrimidine-c0  (cytosol)
   Genes: NZ_KI912532_1_3434275_3435048 or NZ_KI912532_1_389868_389116

4. 2-Amino-4-hydroxy-6-(erythro-1,2,3-trihydroxypropyl) dihydropteridine triphosphate hydrolase, EC 3.5.4.16
   2,5-Diamino-6-(5'-triphosphoryl-3',4'-trihydroxy-2'-oxopentyl)- amino-4-oxopyrimidine-c0 => H2O-c0 + 7,8-Dihydroneopterin 3'-triphosphate-c0  (cytosol)
   Genes: NZ_KI912532_1_3434275_3435048 or NZ_KI912532_1_389868_389116

5. GTP 8,9-hydrolase, EC 3.5.4.16
   H2O-c0 + GTP-c0 => H+-c0 + Formamidopyrimidine nucleoside triphosphate-c0  (cytosol)
   Genes: NZ_KI912532_1_3434275_3435048 or NZ_KI912532_1_389868_389116

Subsystem: 6-hydroxymethyl-dihydropterin diphosphate biosynthesis IV (Plasmodium)